Pathway: Biosynthesis of secondary metabolites - Aggregatibacter actinomycetemcomitans ANH9381 (part 2 of 2)
KEGG pathway aao01110
Organism: Aggregatibacter actinomycetemcomitans ANH9381 (Prokaryotes > Bacteria > other Gammaproteobacteria > Aggregatibacter)
The steps and any description are KEGG's general ones. This genome's genes are matched to them by orthology.
Only part of this genome's gene assignments is listed here.

[Further reactions]
* Indoleglycerol phosphate <=> Indole. Indoleglycerol phosphate <=> Indole + D-Glyceraldehyde 3-phosphate (R02340, EC 4.2.1.20). Catalysed by tryptophan synthase alpha chain: ANH9381_1733; tryptophan synthase beta chain: ANH9381_1732.
* L-Methionine <=> S-Adenosyl-L-methionine. Orthophosphate + Diphosphate + S-Adenosyl-L-methionine <=> ATP + L-Methionine + H2O (R00177, EC 2.5.1.6). Catalysed by S-adenosylmethionine synthetase: ANH9381_0207.
* (S)-Malate <=> Oxaloacetate. (S)-Malate + NAD+ <=> Oxaloacetate + NADH + H+ (R00342, EC 1.1.1.37). Catalysed by malate dehydrogenase: ANH9381_1433.
* L-Arogenate <=> L-Phenylalanine. L-Arogenate <=> L-Phenylalanine + H2O + CO2 (R00691, EC 4.2.1.51). Catalysed by chorismate mutase / prephenate dehydratase: ANH9381_1119.
* L-Glutamate + L-Cysteine => gamma-L-Glutamyl-L-cysteine. ATP + L-Glutamate + L-Cysteine <=> ADP + Orthophosphate + gamma-L-Glutamyl-L-cysteine (R00894, EC 6.3.2.2). Catalysed by glutamate---cysteine ligase: ANH9381_0224.
* trans,trans-Farnesyl diphosphate <=> di-trans,poly-cis-Undecaprenyl diphosphate. trans,trans-Farnesyl diphosphate + 8 Isopentenyl diphosphate <=> di-trans,poly-cis-Undecaprenyl diphosphate + 8 Diphosphate (R06447, EC 2.5.1.31). Catalysed by undecaprenyl diphosphate synthase: ANH9381_0572.
* trans,trans-Farnesyl diphosphate <=> all-trans-Octaprenyl diphosphate. trans,trans-Farnesyl diphosphate + 5 Isopentenyl diphosphate <=> all-trans-Octaprenyl diphosphate + 5 Diphosphate (R09248, EC 2.5.1.90). Catalysed by octaprenyl-diphosphate synthase: ANH9381_0049.
* Acyl-carrier protein + Malonyl-CoA <=> Malonyl-[acyl-carrier protein]. Malonyl-CoA + Acyl-carrier protein <=> CoA + Malonyl-[acyl-carrier protein] (R01626, EC 2.3.1.39). Catalysed by [acyl-carrier-protein] S-malonyltransferase: ANH9381_0333.
* Acetyl-CoA <=> Malonyl-CoA. ATP + Acetyl-CoA + HCO3- <=> ADP + Orthophosphate + Malonyl-CoA (R00742, EC 6.4.1.2). Catalysed by acetyl-CoA carboxylase, biotin carboxylase subunit: ANH9381_0278; acetyl-CoA carboxylase carboxyl transferase subunit alpha: ANH9381_1505; acetyl-CoA carboxylase carboxyl transferase subunit beta: ANH9381_1633; acetyl-CoA carboxylase biotin carboxyl carrier protein: ANH9381_0279.
* Malonyl-CoA <=> Dodecanoyl-[acyl-carrier protein]. Malonyl-CoA + Acetyl-CoA <=> Dodecanoyl-[acyl-carrier protein] (R11671). Catalysed by 3-oxoacyl-[acyl-carrier protein] reductase: ANH9381_0332, ANH9381_0858; enoyl-[acyl-carrier protein] reductase I: ANH9381_1396; [acyl-carrier-protein] S-malonyltransferase: ANH9381_0333.
* L-Aspartate <=> Oxaloacetate. L-Aspartate + 2-Oxoglutarate <=> Oxaloacetate + L-Glutamate (R00355, EC 2.6.1.1). Catalysed by aspartate aminotransferase: ANH9381_1687.
* Oxaloacetate <=> Phosphoenolpyruvate. ATP + Oxaloacetate <=> ADP + Phosphoenolpyruvate + CO2 (R00341, EC 4.1.1.49). Catalysed by phosphoenolpyruvate carboxykinase (ATP): ANH9381_1020.
* Pyruvate <=> Phosphoenolpyruvate. ATP + Pyruvate <=> ADP + Phosphoenolpyruvate (R00200, EC 2.7.1.40). Catalysed by pyruvate kinase: ANH9381_1736.
* Pyruvate <=> Acetyl-CoA. Pyruvate + CoA + NAD+ <=> Acetyl-CoA + CO2 + NADH + H+ (R00209, EC 1.2.1.104). Catalysed by pyruvate dehydrogenase E1 component: ANH9381_1577; dihydrolipoyl dehydrogenase: ANH9381_1579; pyruvate dehydrogenase E2 component (dihydrolipoyllysine-residue acetyltransferase): ANH9381_1578.
* L-Tyrosine <=> 3-(4-Hydroxyphenyl)pyruvate. L-Tyrosine + 2-Oxoglutarate <=> 3-(4-Hydroxyphenyl)pyruvate + L-Glutamate (R00734, EC 2.6.1.1, 2.6.1.9). Catalysed by aspartate aminotransferase: ANH9381_1687; histidinol-phosphate aminotransferase: ANH9381_2171, ANH9381_2184.
* Dimethylallyl diphosphate <=> tRNA containing 6-isopentenyladenosine. Dimethylallyl diphosphate + tRNA adenine <=> Diphosphate + tRNA containing 6-isopentenyladenosine (R01122, EC 2.5.1.75). Catalysed by tRNA dimethylallyltransferase: ANH9381_1287.
* Dimethylallyl diphosphate <=> 1-Hydroxy-2-methyl-2-butenyl 4-diphosphate. Dimethylallyl diphosphate + 2 Oxidized ferredoxin + H2O <=> 1-Hydroxy-2-methyl-2-butenyl 4-diphosphate + 2 Reduced ferredoxin + 2 H+ (R08210, EC 1.17.7.4). Catalysed by 4-hydroxy-3-methylbut-2-en-1-yl diphosphate reductase: ANH9381_0112.
* Menaquinone <=> Menaquinol. Menaquinone + H+ + NADH <=> Menaquinol + NAD+ (R02964, EC 1.6.5.2). Catalysed by NAD(P)H dehydrogenase (quinone): ANH9381_2043; NAD(P)H dehydrogenase (quinone): ANH9381_0638.
* Phylloquinol <=> Phylloquinone. Phylloquinone + NADH + H+ <=> Phylloquinol + NAD+ (R03816, EC 1.6.5.2). Catalysed by NAD(P)H dehydrogenase (quinone): ANH9381_2043; NAD(P)H dehydrogenase (quinone): ANH9381_0638.
* L-Valine <=> 3-Methyl-2-oxobutanoic acid. L-Valine + Pyruvate <=> 3-Methyl-2-oxobutanoic acid + L-Alanine (R01215, EC 2.6.1.66). Catalysed by alanine-synthesizing transaminase: ANH9381_0202.
* 2-Oxoglutarate <=> Succinyl-CoA. 2-Oxoglutarate + CoA + NAD+ <=> Succinyl-CoA + CO2 + NADH + H+ (R08549, EC 1.2.1.105). Catalysed by 2-oxoglutarate dehydrogenase E1 component: ANH9381_2133; dihydrolipoyl dehydrogenase: ANH9381_1579; 2-oxoglutarate dehydrogenase E2 component (dihydrolipoamide succinyltransferase): ANH9381_2132.
* Uroporphyrinogen I <=> Coproporphyrinogen I. Uroporphyrinogen I <=> Coproporphyrinogen I + 4 CO2 (R04972, EC 4.1.1.37). Catalysed by uroporphyrinogen decarboxylase: ANH9381_1017.
* 3-Phospho-D-glycerate <=> 3-Phospho-D-glyceroyl phosphate. ATP + 3-Phospho-D-glycerate <=> ADP + 3-Phospho-D-glyceroyl phosphate (R01512, EC 2.7.2.3). Catalysed by phosphoglycerate kinase: ANH9381_0676.
* 3-Phospho-D-glycerate <=> 3-Phosphonooxypyruvate. 3-Phospho-D-glycerate + NAD+ <=> 3-Phosphonooxypyruvate + NADH + H+ (R01513, EC 1.1.1.95). Catalysed by D-3-phosphoglycerate dehydrogenase / 2-oxoglutarate reductase: ANH9381_1874.
* L-Serine <=> Pyruvate. L-Serine <=> Pyruvate + Ammonia (R00220, EC 4.3.1.17). Catalysed by L-serine dehydratase: ANH9381_0210.
* L-Serine <=> O-Phospho-L-serine. O-Phospho-L-serine + H2O <=> L-Serine + Orthophosphate (R00582, EC 3.1.3.3). Catalysed by phosphoserine phosphatase: ANH9381_0103.
* O-Phospho-L-serine <=> 3-Phosphonooxypyruvate. O-Phospho-L-serine + 2-Oxoglutarate <=> 3-Phosphonooxypyruvate + L-Glutamate (R04173, EC 2.6.1.52). Catalysed by phosphoserine aminotransferase: ANH9381_2170.
* L-Cystathionine <=> L-Homocysteine. L-Cystathionine + H2O <=> L-Homocysteine + Ammonia + Pyruvate (R01286, EC 4.4.1.13). Catalysed by cysteine-S-conjugate beta-lyase: ANH9381_1241; cysteine-S-conjugate beta-lyase: ANH9381_0663.
* 2-Oxo-5-methylthiopentanoic acid <=> Homomethionine. 2-Oxo-5-methylthiopentanoic acid + L-Amino acid <=> Homomethionine + 2-Oxo acid (R08622, EC 2.6.1.-). Catalysed by branched-chain amino acid aminotransferase: ANH9381_1431.
* L-Homocysteine <=> L-Methionine. 5-Methyltetrahydropteroyltri-L-glutamate + L-Homocysteine <=> Tetrahydropteroyltri-L-glutamate + L-Methionine (R04405, EC 2.1.1.14). Catalysed by 5-methyltetrahydropteroyltriglutamate--homocysteine methyltransferase: ANH9381_2006.
* D-Glycerate <=> 2-Phospho-D-glycerate. D-Glycerate + ATP <=> 2-Phospho-D-glycerate + ADP (R08572, EC 2.7.1.165). Catalysed by glycerate 2-kinase: ANH9381_0246.
* 2-Phospho-D-glycerate <=> Phosphoenolpyruvate. 2-Phospho-D-glycerate <=> Phosphoenolpyruvate + H2O (R00658, EC 4.2.1.11). Catalysed by enolase 1/2/3: ANH9381_0977.
* 2-Phospho-D-glycerate <=> 3-Phospho-D-glycerate (R01518, EC 5.4.2.11). Catalysed by 2,3-bisphosphoglycerate-dependent phosphoglycerate mutase: ANH9381_0472.
* Ammonia <=> Carbamoyl phosphate. ATP + Ammonia + HCO3- <=> ADP + Carbamoyl phosphate + H2O (R00150, EC 2.7.2.2). Catalysed by carbamate kinase: ANH9381_0415.
* L-Proline <=> (S)-1-Pyrroline-5-carboxylate. L-Proline + NAD+ <=> (S)-1-Pyrroline-5-carboxylate + NADH + H+ (R01248, EC 1.5.1.2). Catalysed by pyrroline-5-carboxylate reductase: ANH9381_0117.
* L-Proline <=> (S)-1-Pyrroline-5-carboxylate. L-Proline + NADP+ <=> (S)-1-Pyrroline-5-carboxylate + NADPH + H+ (R01251, EC 1.5.1.2). Catalysed by pyrroline-5-carboxylate reductase: ANH9381_0117.
* CDP-diacylglycerol <=> Phosphatidylserine. CDP-diacylglycerol + L-Serine <=> CMP + Phosphatidylserine (R01800, EC 2.7.8.8). Catalysed by CDP-diacylglycerol---serine O-phosphatidyltransferase: ANH9381_0672.
* Phosphatidylserine <=> Phosphatidylethanolamine. Phosphatidylserine <=> Phosphatidylethanolamine + CO2 (R02055, EC 4.1.1.65). Catalysed by phosphatidylserine decarboxylase: ANH9381_0344.
* Phosphatidate <=> CDP-diacylglycerol. CTP + Phosphatidate <=> Diphosphate + CDP-diacylglycerol (R01799, EC 2.7.7.41). Catalysed by phosphatidate cytidylyltransferase: ANH9381_0573.
* Phosphatidate <=> 1-Acyl-sn-glycerol 3-phosphate. Phosphatidate + CoA <=> 1-Acyl-sn-glycerol 3-phosphate + Acyl-CoA (R02241, EC 2.3.1.51). Catalysed by 1-acyl-sn-glycerol-3-phosphate acyltransferase: ANH9381_0129.
* 1,2-Diacyl-sn-glycerol <=> Phosphatidate. ATP + 1,2-Diacyl-sn-glycerol <=> ADP + Phosphatidate (R02240, EC 2.7.1.107). Catalysed by diacylglycerol kinase (ATP): ANH9381_0937.
* ADP <=> ATP. ATP + NDP <=> ADP + Nucleoside triphosphate (R00331, EC 2.7.4.6). Catalysed by nucleoside-diphosphate kinase: ANH9381_1190.
* L-Glutamate 5-semialdehyde <=> L-Glutamyl 5-phosphate. L-Glutamate 5-semialdehyde + Orthophosphate + NADP+ <=> L-Glutamyl 5-phosphate + NADPH + H+ (R03313, EC 1.2.1.41). Catalysed by glutamate-5-semialdehyde dehydrogenase: ANH9381_0091.
* sn-Glycerol 3-phosphate <=> Glycerone phosphate. sn-Glycerol 3-phosphate + NAD+ <=> Glycerone phosphate + NADH + H+ (R00842, EC 1.1.1.94). Catalysed by glycerol-3-phosphate dehydrogenase (NAD(P)+): ANH9381_0632.
* sn-Glycerol 3-phosphate <=> Glycerone phosphate. sn-Glycerol 3-phosphate + NADP+ <=> Glycerone phosphate + NADPH + H+ (R00844, EC 1.1.1.94). Catalysed by glycerol-3-phosphate dehydrogenase (NAD(P)+): ANH9381_0632.
* sn-Glycerol 3-phosphate <=> Glycerone phosphate. sn-Glycerol 3-phosphate + FAD <=> Glycerone phosphate + FADH2 (R00848, EC 1.1.5.3). Catalysed by glycerol-3-phosphate dehydrogenase: ANH9381_1606.
* sn-Glycerol 3-phosphate <=> 1-Acyl-sn-glycerol 3-phosphate. sn-Glycerol 3-phosphate + Acyl-CoA <=> 1-Acyl-sn-glycerol 3-phosphate + CoA (R00851, EC 2.3.1.15). Catalysed by glycerol-3-phosphate O-acyltransferase: ANH9381_0706.
* sn-Glycerol 3-phosphate <=> 1-Acyl-sn-glycerol 3-phosphate. Acyl phosphate + sn-Glycerol 3-phosphate <=> 1-Acyl-sn-glycerol 3-phosphate + Orthophosphate (R12241, EC 2.3.1.275). Catalysed by acyl phosphate:glycerol-3-phosphate acyltransferase: ANH9381_0195.
* D-Ribulose 5-phosphate <=> D-Xylulose 5-phosphate (R01529, EC 5.1.3.1). Catalysed by ribulose-phosphate 3-epimerase: ANH9381_0688.
* D-Fructose 6-phosphate <=> D-Fructose 1,6-bisphosphate. ATP + D-Fructose 6-phosphate <=> ADP + D-Fructose 1,6-bisphosphate (R00756, EC 2.7.1.11). Catalysed by 6-phosphofructokinase 1: ANH9381_0141.
* D-Fructose 1,6-bisphosphate <=> Glycerone phosphate + D-Glyceraldehyde 3-phosphate (R01068, EC 4.1.2.13). Catalysed by fructose-bisphosphate aldolase, class II: ANH9381_0677.
* D-Glyceraldehyde 3-phosphate <=> Glycerone phosphate (R01015, EC 5.3.1.1). Catalysed by triosephosphate isomerase (TIM): ANH9381_0285.
* D-Glyceraldehyde 3-phosphate <=> 3-Phospho-D-glyceroyl phosphate. D-Glyceraldehyde 3-phosphate + Orthophosphate + NAD+ <=> 3-Phospho-D-glyceroyl phosphate + NADH + H+ (R01061, EC 1.2.1.12). Catalysed by glyceraldehyde 3-phosphate dehydrogenase (phosphorylating): ANH9381_1814.
* D-Glyceraldehyde 3-phosphate + D-Fructose 6-phosphate <=> D-Erythrose 4-phosphate + D-Xylulose 5-phosphate. D-Fructose 6-phosphate + D-Glyceraldehyde 3-phosphate <=> D-Erythrose 4-phosphate + D-Xylulose 5-phosphate (R01067, EC 2.2.1.1). Catalysed by transketolase: ANH9381_0593, ANH9381_2025, ANH9381_2026.
* D-Glyceraldehyde 3-phosphate + Sedoheptulose 7-phosphate <=> D-Xylulose 5-phosphate + D-Ribose 5-phosphate. Sedoheptulose 7-phosphate + D-Glyceraldehyde 3-phosphate <=> D-Ribose 5-phosphate + D-Xylulose 5-phosphate (R01641, EC 2.2.1.1). Catalysed by transketolase: ANH9381_0593, ANH9381_2025, ANH9381_2026.
* D-Ribose 5-phosphate <=> 5-Phospho-alpha-D-ribose 1-diphosphate. ATP + D-Ribose 5-phosphate <=> AMP + 5-Phospho-alpha-D-ribose 1-diphosphate (R01049, EC 2.7.6.1). Catalysed by ribose-phosphate pyrophosphokinase: ANH9381_2163.
* D-Ribose 5-phosphate <=> D-Ribulose 5-phosphate (R01056, EC 5.3.1.6). Catalysed by ribose 5-phosphate isomerase A: ANH9381_1873.
* D-Glyceraldehyde 3-phosphate + Sedoheptulose 7-phosphate <=> D-Erythrose 4-phosphate + D-Fructose 6-phosphate. Sedoheptulose 7-phosphate + D-Glyceraldehyde 3-phosphate <=> D-Erythrose 4-phosphate + D-Fructose 6-phosphate (R08575, EC 2.2.1.2). Catalysed by transaldolase: ANH9381_0592.
* D-Fructose 6-phosphate <=> D-Fructose 1,6-bisphosphate. D-Fructose 1,6-bisphosphate + H2O <=> D-Fructose 6-phosphate + Orthophosphate (R00762, EC 3.1.3.11). Catalysed by fructose-1,6-bisphosphatase II: ANH9381_0634; fructose-1,6-bisphosphatase I: ANH9381_0095.
* 2-Oxoadipate <=> Glutaryl-CoA. 2-Oxoadipate + CoA + NAD+ <=> Glutaryl-CoA + CO2 + NADH + H+ (R01933, EC 1.2.1.-). Catalysed by dihydrolipoyl dehydrogenase: ANH9381_1579; 2-oxoglutarate dehydrogenase E2 component (dihydrolipoamide succinyltransferase): ANH9381_2132.
* Indole <=> L-Tryptophan. L-Serine + Indole <=> L-Tryptophan + H2O (R00674, EC 4.2.1.20). Catalysed by tryptophan synthase alpha chain: ANH9381_1733; tryptophan synthase beta chain: ANH9381_1732.
* Prephenate <=> 3-(4-Hydroxyphenyl)pyruvate. Prephenate + NAD+ <=> 3-(4-Hydroxyphenyl)pyruvate + CO2 + NADH + H+ (R01728, EC 1.3.1.12). Catalysed by chorismate mutase / prephenate dehydrogenase: ANH9381_1584.
* (S)-Malate <=> Fumarate. (S)-Malate <=> Fumarate + H2O (R01082, EC 4.2.1.2). Catalysed by fumarate hydratase, class II: ANH9381_1380.
* alpha-D-Glucose 6-phosphate <=> beta-D-Glucose 6-phosphate (R02739, EC 5.1.3.15, 5.3.1.9). Catalysed by glucose-6-phosphate 1-epimerase: ANH9381_2055; glucose-6-phosphate isomerase: ANH9381_1321.
* beta-D-Glucose 6-phosphate <=> D-Glucono-1,5-lactone 6-phosphate. beta-D-Glucose 6-phosphate + NADP+ <=> D-Glucono-1,5-lactone 6-phosphate + NADPH + H+ (R02736, EC 1.1.1.363, 1.1.1.49). Catalysed by glucose-6-phosphate 1-dehydrogenase: ANH9381_0867.
* D-Glucono-1,5-lactone 6-phosphate <=> 6-Phospho-D-gluconate. D-Glucono-1,5-lactone 6-phosphate + H2O <=> 6-Phospho-D-gluconate (R02035, EC 3.1.1.31). Catalysed by 6-phosphogluconolactonase: ANH9381_0866.
* 6-Phospho-D-gluconate <=> D-Ribulose 5-phosphate. 6-Phospho-D-gluconate + NADP+ <=> D-Ribulose 5-phosphate + CO2 + NADPH + H+ (R01528, EC 1.1.1.44). Catalysed by 6-phosphogluconate dehydrogenase: ANH9381_0860.
* 6-Phospho-D-gluconate <=> D-Ribulose 5-phosphate. 6-Phospho-D-gluconate + NAD+ <=> D-Ribulose 5-phosphate + CO2 + NADH + H+ (R10221, EC 1.1.1.343). Catalysed by 6-phosphogluconate dehydrogenase: ANH9381_0860.
* beta-D-Glucose 6-phosphate <=> D-Glucono-1,5-lactone 6-phosphate. beta-D-Glucose 6-phosphate + NAD+ <=> D-Glucono-1,5-lactone 6-phosphate + NADH + H+ (R10907, EC 1.1.1.363). Catalysed by glucose-6-phosphate 1-dehydrogenase: ANH9381_0867.
* alpha-D-Glucose 6-phosphate <=> beta-D-Fructose 6-phosphate (R02740, EC 5.3.1.9). Catalysed by glucose-6-phosphate isomerase: ANH9381_1321.
* alpha-D-Glucose 6-phosphate <=> D-Fructose 6-phosphate (R13199, EC 5.3.1.9). Catalysed by glucose-6-phosphate isomerase: ANH9381_1321.
* D-Gluconic acid <=> 6-Phospho-D-gluconate. ATP + D-Gluconic acid <=> ADP + 6-Phospho-D-gluconate (R01737, EC 2.7.1.12). Catalysed by gluconokinase: ANH9381_2108.
* D-Glucose 6-phosphate <=> D-Fructose 6-phosphate (R00771, EC 5.3.1.9). Catalysed by glucose-6-phosphate isomerase: ANH9381_1321.
* 1D-myo-Inositol 3-phosphate <=> myo-Inositol. 1D-myo-Inositol 3-phosphate + H2O <=> myo-Inositol + Orthophosphate (R01187, EC 3.1.3.25). Catalysed by myo-inositol-1(or 4)-monophosphatase: ANH9381_1203, ANH9381_2199.
* myo-Inositol <=> 2,4,6/3,5-Pentahydroxycyclohexanone. myo-Inositol + NAD+ <=> 2,4,6/3,5-Pentahydroxycyclohexanone + NADH + H+ (R01183, EC 1.1.1.18). Catalysed by myo-inositol 2-dehydrogenase / D-chiro-inositol 1-dehydrogenase: ANH9381_2207.
* Starch <=> D-Glucose 1-phosphate. Starch + Orthophosphate <=> Amylose + D-Glucose 1-phosphate (R02111, EC 2.4.1.1). Catalysed by glycogen phosphorylase: ANH9381_1574, ANH9381_1657; 4-alpha-glucanotransferase: ANH9381_1573.
* Starch <=> Maltose + Dextrin. Starch <=> Dextrin + Maltose (R02112, EC 3.2.1.1). Catalysed by alpha-amylase: ANH9381_1337.
* Maltodextrin <=> Maltose. Maltodextrin + H2O <=> Maltose (R11262, EC 3.2.1.1). Catalysed by alpha-amylase: ANH9381_1337.
* L-Homoserine <=> O-Succinyl-L-homoserine. Succinyl-CoA + L-Homoserine <=> CoA + O-Succinyl-L-homoserine (R01777, EC 2.3.1.46). Catalysed by homoserine O-acetyltransferase/O-succinyltransferase: ANH9381_1592.
* O-Succinyl-L-homoserine <=> Succinate + L-Cystathionine. O-Succinyl-L-homoserine + L-Cysteine <=> L-Cystathionine + Succinate (R03260, EC 2.5.1.48). Catalysed by cystathionine gamma-synthase: ANH9381_0076.
* Succinate <=> Succinyl-CoA. ATP + Succinate + CoA <=> ADP + Orthophosphate + Succinyl-CoA (R00405, EC 6.2.1.5). Catalysed by succinyl-CoA synthetase alpha subunit: ANH9381_2129; succinyl-CoA synthetase beta subunit: ANH9381_2130.
* Succinate <=> Fumarate. Quinone + Succinate <=> Hydroquinone + Fumarate (R02164, EC 1.3.5.1). Catalysed by succinate dehydrogenase flavoprotein subunit: ANH9381_1137; succinate dehydrogenase iron-sulfur subunit: ANH9381_1136; succinate dehydrogenase subunit C: ANH9381_1135; succinate dehydrogenase subunit D: ANH9381_1134.
* Fe-coproporphyrin III <=> Coproporphyrin III. Fe-coproporphyrin III + 2 H+ <=> Coproporphyrin III + Fe2+ (R11329, EC 4.99.1.9). Catalysed by protoporphyrin/coproporphyrin ferrochelatase: ANH9381_1946.
* Aminofructose 6-phosphate <=> Iminoerythrose 4-phosphate. Aminofructose 6-phosphate + D-Ribose 5-phosphate <=> Iminoerythrose 4-phosphate + Sedoheptulose 7-phosphate (R06590, EC 2.2.1.1). Catalysed by transketolase: ANH9381_0593, ANH9381_2025, ANH9381_2026.
* AMP <=> ADP. ATP + AMP <=> 2 ADP (R00127, EC 2.7.4.3). Catalysed by adenylate kinase: ANH9381_1496.
* IMP <=> Xanthosine 5'-phosphate. IMP + NAD+ + H2O <=> Xanthosine 5'-phosphate + NADH + H+ (R01130, EC 1.1.1.205). Catalysed by IMP dehydrogenase: ANH9381_1268.
* Xanthosine 5'-phosphate <=> Xanthine. Xanthosine 5'-phosphate + Diphosphate <=> Xanthine + 5-Phospho-alpha-D-ribose 1-diphosphate (R02142, EC 2.4.2.22, 2.4.2.8). Catalysed by hypoxanthine phosphoribosyltransferase: ANH9381_0245; xanthine phosphoribosyltransferase: ANH9381_1058.
* Xanthosine 5'-phosphate <=> Xanthosine. Xanthosine 5'-phosphate + H2O <=> Xanthosine + Orthophosphate (R02719, EC 3.1.3.5). Catalysed by 5'/3'-nucleotidase: ANH9381_0693; 5'-nucleotidase / UDP-sugar diphosphatase: ANH9381_0527.
* Xanthosine <=> Xanthine. Xanthosine + Orthophosphate <=> Xanthine + alpha-D-Ribose 1-phosphate (R02297, EC 2.4.2.1). Catalysed by purine-nucleoside phosphorylase: ANH9381_0493.
* L-Asparagine <=> L-Aspartate. ATP + L-Aspartate + Ammonia <=> AMP + Diphosphate + L-Asparagine (R00483, EC 6.3.1.1). Catalysed by aspartate--ammonia ligase: ANH9381_0419.
* L-Asparagine <=> L-Aspartate. L-Asparagine + H2O <=> L-Aspartate + Ammonia (R00485, EC 3.5.1.1). Catalysed by L-asparaginase: ANH9381_0211.
* Ethanol <=> Acetaldehyde. Ethanol + NAD+ <=> Acetaldehyde + NADH + H+ (R00754, EC 1.1.1.1). Catalysed by alcohol dehydrogenase: ANH9381_1132; S-(hydroxymethyl)glutathione dehydrogenase / alcohol dehydrogenase: ANH9381_0908; acetaldehyde dehydrogenase / alcohol dehydrogenase: ANH9381_2191.
* L-Leucine <=> 4-Methyl-2-oxopentanoate. L-Leucine + 2-Oxoglutarate <=> 4-Methyl-2-oxopentanoate + L-Glutamate (R01090, EC 2.6.1.42). Catalysed by branched-chain amino acid aminotransferase: ANH9381_1431.
* alpha-D-Glucose <=> beta-D-Glucose (R01602, EC 5.1.3.3). Catalysed by aldose 1-epimerase: ANH9381_1176.
* 2-(Formamido)-N1-(5'-phosphoribosyl)acetamidine <=> Aminoimidazole ribotide. ATP + 2-(Formamido)-N1-(5'-phosphoribosyl)acetamidine <=> ADP + Orthophosphate + Aminoimidazole ribotide (R04208, EC 6.3.3.1). Catalysed by phosphoribosylformylglycinamidine cyclo-ligase: ANH9381_0836.
* 1-(5'-Phosphoribosyl)-5-amino-4-(N-succinocarboxamide)-imidazole <=> 1-(5'-Phosphoribosyl)-5-amino-4-imidazolecarboxamide. 1-(5'-Phosphoribosyl)-5-amino-4-(N-succinocarboxamide)-imidazole <=> Fumarate + 1-(5'-Phosphoribosyl)-5-amino-4-imidazolecarboxamide (R04559, EC 4.3.2.2). Catalysed by adenylosuccinate lyase: ANH9381_0913.
* UDP-glucose <=> D-Glucose 1-phosphate. UTP + D-Glucose 1-phosphate <=> Diphosphate + UDP-glucose (R00289, EC 2.7.7.9). Catalysed by UTP--glucose-1-phosphate uridylyltransferase: ANH9381_0983.
* Sucrose <=> D-Fructose. Sucrose + H2O <=> D-Fructose + D-Glucose (R00801, EC 3.2.1.20). Catalysed by alpha-glucosidase: ANH9381_1883.
* Enzyme N6-(dihydrolipoyl)lysine + NAD+ <=> Enzyme N6-(lipoyl)lysine + NADH + H+ (R07618, EC 1.8.1.4). Catalysed by dihydrolipoyl dehydrogenase: ANH9381_1579.

[Other genes on the map]
* ANH9381_0560: aspartate-semialdehyde dehydrogenase [K02439; EC 2.8.1.1]
* ANH9381_0336: putative glycerol-3-phosphate acyltransferase PlsX [K03621; EC 2.3.1.274]

[Modules complete in this genome]
* Cysteine biosynthesis, serine => cysteine (M00021)
* Shikimate pathway, phosphoenolpyruvate + erythrose-4P => chorismate (M00022)
* Tryptophan biosynthesis, chorismate => tryptophan (M00023)
* Riboflavin biosynthesis, plants and bacteria, GTP => riboflavin/FMN/FAD (M00125)
* Threonine biosynthesis, aspartate => homoserine => threonine (M00018)
* dTDP-L-Rha biosynthesis, Glc-1P => dTDP-L-Rha (M00793)
